community_NP (SophiaSantos/DesignOptimizationMicrobialCommunities): Exchange and demand reactions
Organism: an organism or community that the file does not name
156 reactions.

Boundary reactions, common pool, both ways: Ammonia (pool); L-Arginine (pool); Sulfur (pool); L-Cysteine (pool); L-Aspartate (pool); L-Tyrosine (pool); alpha-D-Glucose (pool); Orthophosphate (pool); H+ (pool); D-Galactose (pool); L-Phenylalanine (pool); L-Isoleucine (pool); H2O (pool); Cellulose (pool); D-Fructose (pool); L-Histidine (pool); Riboflavin (pool); L-Glutamine (pool); L-Lysine (pool); Glycine (pool); L-Asparagine (pool); L-Leucine (pool); L-Proline (pool); L-Tryptophan (pool); L-Threonine (pool); L-Alanine (pool); L-Glutamate (pool); Nicotinate (pool); L-Serine (pool); CO2 (pool); Folate (pool); Hydrogen sulfide (pool); L-Valine (pool); L-Methionine (pool); e-Biomass (pool); Cyanide ion (pool); Sulfate (pool); Fe2+ (pool); Nitrate (pool); Thiocyanate (pool); e-Biomass (pool); Oxygen (pool); Sulfite (pool); Thiosulfate (pool); Hydrogen (pool); Nitrite (pool); D-Glucose (pool); HCO3- (pool); Butanoic acid (pool); Nicotinamide (pool); Propanoate (pool); beta-D-Glucose (pool); Ethanol (pool); Diphosphate (pool); Acetate (pool); N-Acetyl-D-mannosamine (pool); UDP-alpha-D-galactose (pool); S-Adenosyl-L-methionine (pool); beta-Alanine (pool); D-Fructose (pool); L-Citrulline (pool); Peptide diphthamide (pool); D-Xylulose (pool); N-Carbamoyl-L-aspartate (pool); Ubiquinol (pool); O-Phospho-L-homoserine (pool); L-Kynurenine (pool); Peptide diphthine (pool); 3-Sulfino-L-alanine (pool); Glycerol (pool); D-Ribose (pool); L-Pyrrolysine (pool); N-Acetylornithine (pool); GTP (pool); Agmatine (pool); L-Selenocysteine (pool); L-Homocysteine (pool); LL-2,6-Diaminoheptanedioate (pool); alpha-D-Galactose (pool); 3,4-Dihydroxy-L-phenylalanine (pool); L-Ornithine (pool); Carbamate (pool); L-Aspartate 4-semialdehyde (pool); Thymine (pool); D-Sorbitol (pool); Maltose (pool); S-Adenosyl-L-homocysteine (pool); 3-Keto-beta-D-galactose (pool); Deoxyribose (pool); CoA (pool); D-Glyceraldehyde (pool); Pyridoxine (pool); Molybdate (pool); Orotate (pool); Ascorbate (pool); Putrescine (pool); Cyclomaltodextrin (pool); Sucrose (pool); N-Acyl-D-mannosamine (pool); Chitobiose (pool); D-Alanyl-D-alanine (pool); Biotin (pool); 2,3-Bisphospho-D-glycerate (pool); (S)-3-Methyl-2-oxopentanoic acid (pool); Maltodextrin (pool); Pyruvate (pool); 3-Phospho-D-glycerate (pool); Fe3+ (pool); Triphosphate (pool); Tetrathionate (pool); Phenylpropanoate (pool); 3-Methyl-2-oxobutanoic acid (pool); 2-Phospho-D-glycerate (pool); Glutathione (pool); Superoxide (pool); gamma-L-Glutamyl-L-cysteine (pool); D-Glycerate (pool); Glycerone (pool); Betaine (pool); 2-Oxoglutarate (pool); Selenate (pool); Pyridoxal phosphate (pool); Glycolaldehyde (pool); Cob(I)alamin (pool); Selenite (pool); N-Acetyl-alpha-D-glucosamine 1-phosphate (pool); (R)-Pantoate (pool); Phenylacetic acid (pool); D-Mannose (pool); 2-Oxobutanoate (pool); Spermidine (pool); 3-Hydroxyphenylacetate (pool); Thiamine (pool); alpha,alpha-Trehalose (pool); Amylose (pool); Dextrin (pool); Cys-Gly (pool); Phosphoenolpyruvate (pool); L-Carnitine (pool); Carnosine (pool); Hydrochloric acid (pool); 4-Methyl-2-oxopentanoate (pool); Homocarnosine (pool); Starch (pool); N-Acetyl-D-galactosamine (pool); (S)-1-Pyrroline-5-carboxylate (pool); 3-Phospho-D-glyceroyl phosphate (pool).

Boundary reactions, cytoplasmic (damyloliticus), both ways: e-Biomass (damyloliticus).

Boundary reactions, cytoplasmic (damyloliticus), leaves the system: 5'-Deoxyadenosine (damyloliticus); Urea (damyloliticus).

Boundary reactions, cytoplasmic (paerophilum), both ways: 5'-Deoxyadenosine (paerophilum).

Boundary reactions, cytoplasmic (tadornatus), both ways: e-Biomass (tadornatus).

Boundary reactions, cytoplasmic (tadornatus), leaves the system: Urea (tadornatus).

Boundary reactions, cytoplasmic (tscotoductus), both ways: e-Biomass (tscotoductus).

Boundary reactions, cytoplasmic (tscotoductus), leaves the system: 5'-Deoxyadenosine (tscotoductus); S-Adenosyl-4-methylthio-2-oxobutanoate (tscotoductus).